One subsystem of Path2Models BMID000000141933, a genome-scale metabolic model of Escherichia coli O17:K52:H18 (strain UMN026 / ExPEC): 31 reactions and 34 genes.
The model assigns no subsystems; reactions are grouped by the KEGG pathway of their KEGG reaction, so a group may be only a fragment of its pathway. Arrows are two-way because the pipeline did not curate directions.

1. D-fructose-1,6-bisphosphate D-glyceraldehyde-3-phosphate-lyase (glycerone-phosphate-forming), EC 4.1.2.13
   D-fructofuranose 1,6-bisphosphate(4-) <-> D-glyceraldehyde 3-phosphate + glycerone phosphate  (intracellular)
   Genes: ECUMN_2429 or ECUMN_3270

2. 2-dehydro-3-deoxy-D-gluconate-6-phosphate D-glyceraldehyde-3-phosphate-lyase, EC 4.1.2.-, 4.1.2.14
   pyruvate + D-glyceraldehyde 3-phosphate <-> 2-dehydro-3-deoxy-6-phosphonato-D-gluconate(3-)  (intracellular)
   Genes: ECUMN_2147

3. ATP:2-dehydro-3-deoxy-D-gluconate 6-phosphotransferase, EC 2.7.1.45
   H(+) + 2-dehydro-3-deoxy-6-phosphonato-D-gluconate(3-) + ADP <-> ATP + 2-dehydro-3-deoxy-D-gluconate  (intracellular)
   Genes: ECUMN_4028

4. 6-Phospho-D-gluconate hydro-lyase(2-dehydro-3-deoxy-6-phospho-D-gluconate-forming), EC 4.2.1.12
   H2O + 2-dehydro-3-deoxy-6-phosphonato-D-gluconate(3-) <-> 6-phosphonatooxy-D-gluconate  (intracellular)
   Genes: ECUMN_2148

5. 6-phospho-D-gluconate:NADP+ 2-oxidoreductase (decarboxylating), EC 1.1.1.-, 1.1.1.44
   CO(2) + D-ribulose 5-phosphate(2-) + NADPH <-> 6-phosphonatooxy-D-gluconate + NADP(+)  (intracellular)
   Genes: ECUMN_2371

6. 6-Phospho-D-glucono-1,5-lactone lactonohydrolase, EC 3.1.1.31
   H2O + 6-O-phosphono-D-glucono-1,5-lactone <-> H(+) + 6-phosphonatooxy-D-gluconate  (intracellular)
   Genes: ECUMN_0852

7. ATP:D-Gluconate 6-phosphotransferase, EC 2.7.1.12
   H(+) + 6-phosphonatooxy-D-gluconate + ADP <-> ATP + D-gluconate  (intracellular)
   Genes: ECUMN_3900 or ECUMN_4800

8. D-gluconate:NADP+ 2-oxidoreductase, EC 1.1.1.215
   H(+) + 2-dehydro-D-gluconate + NADPH <-> D-gluconate + NADP(+)  (intracellular)
   Genes: ECUMN_4065

9. D-Gluconate:(acceptor) 2-oxidoreductase, EC 1.1.99.3
   H(+) + D-gluconate + FAD <-> H(+) + FADH2 + 2-dehydro-D-gluconate  (intracellular)
   Genes: ECUMN_4065

10. D-glucose-6-phosphate:NADP+ 1-oxidoreductase, EC 1.1.1.49
   H(+) + 6-O-phosphono-D-glucono-1,5-lactone + NADPH <-> NADP(+) + beta-D-glucose 6-phosphate(2-)  (intracellular)
   Genes: ECUMN_2149

11. alpha-D-Glucose 6-phosphate ketol-isomerase, EC 5.1.3.15, 5.3.1.9
   alpha-D-glucose 6-phosphate(2-) <-> beta-D-glucose 6-phosphate(2-)  (intracellular)
   Genes: ECUMN_2965 or ECUMN_4558 or ECUMN_2069

12. 2-deoxy-D-ribose-5-phosphate acetaldehyde-lyase (D-glyceraldehyde-3-phosphate-forming), EC 4.1.2.4
   D-glyceraldehyde 3-phosphate + acetaldehyde <-> 2-deoxy-D-ribofuranose 5-phosphate(2-)  (intracellular)
   Genes: ECUMN_5005

13. R02750, EC 2.7.1.15
   H(+) + 2-deoxy-D-ribofuranose 5-phosphate(2-) + ADP <-> ATP + Deoxyribose  (intracellular)
   Genes: ECUMN_4282

14. 2-deoxy-D-ribose 1-phosphate 1,5-phosphomutase, EC 5.4.2.7
   2-deoxy-alpha-D-ribose 1-phosphate(2-) <-> 2-deoxy-D-ribofuranose 5-phosphate(2-)  (intracellular)
   Genes: ECUMN_5007

15. Sedoheptulose-7-phosphate:D-glyceraldehyde-3-phosphate glycolaldehyde transferase, EC 2.2.1.1
   sedoheptulose 7-phosphate(2-) + D-glyceraldehyde 3-phosphate <-> D-xylulose 5-phosphate(2-) + D-ribose 5-phosphate  (intracellular)
   Genes: ECUMN_2777 or ECUMN_3285

16. ATP:D-ribose-5-phosphate diphosphotransferase, EC 2.7.6.1
   H(+) + AMP + 5-phosphoribosyl diphosphate <-> ATP + D-ribose 5-phosphate  (intracellular)
   Genes: ECUMN_1504

17. D-Ribose 1,5-phosphomutase, EC 5.4.2.2, 5.4.2.7
   alpha-D-ribose 1-phosphate(2-) <-> D-ribose 5-phosphate  (intracellular)
   Genes: ECUMN_5007 or ECUMN_0774

18. ATP:D-ribose 5-phosphotransferase, EC 2.7.1.15
   H(+) + ADP + D-ribose 5-phosphate <-> ATP + beta-D-ribose  (intracellular)
   Genes: ECUMN_4282

19. D-ribose-5-phosphate aldose-ketose-isomerase, EC 5.3.1.20, 5.3.1.6
   D-ribulose 5-phosphate(2-) <-> D-ribose 5-phosphate  (intracellular)
   Genes: ECUMN_3255 or ECUMN_4621

20. D-Ribulose-5-phosphate 3-epimerase, EC 5.1.3.1
   D-xylulose 5-phosphate(2-) <-> D-ribulose 5-phosphate(2-)  (intracellular)
   Genes: ECUMN_3844

21. D-arabino-hex-3-ulose-6-phosphate formaldehyde-lyase (D-ribulose-5-phosphate-forming), EC 4.1.2.-, 4.1.2.43
   D-ribulose 5-phosphate(2-) + formaldehyde <-> D-arabino-hex-3-ulose 6-phosphate(2-)  (intracellular)
   Genes: ECUMN_2963

22. D-arabino-hex-3-ulose-6-phosphate isomerase, EC 5.3.1.27
   beta-D-fructofuranose 6-phosphate(2-) <-> D-arabino-hex-3-ulose 6-phosphate(2-)  (intracellular)
   Genes: ECUMN_2964

23. D-Fructose 6-phosphate:D-glyceraldehyde-3-phosphate glycolaldehyde transferase, EC 2.2.1.1
   D-xylulose 5-phosphate(2-) + D-erythrose 4-phosphate(2-) <-> D-glyceraldehyde 3-phosphate + beta-D-fructofuranose 6-phosphate(2-)  (intracellular)
   Genes: ECUMN_2777 or ECUMN_3285

24. sedoheptulose-7-phosphate:D-glyceraldehyde-3-phosphate glyceronetransferase, EC 2.2.1.2
   D-erythrose 4-phosphate(2-) + beta-D-fructofuranose 6-phosphate(2-) <-> sedoheptulose 7-phosphate(2-) + D-glyceraldehyde 3-phosphate  (intracellular)
   Genes: ECUMN_0009 or ECUMN_2776

25. ATP:D-fructose-6-phosphate 1-phosphotransferase, EC 2.7.1.11
   H(+) + D-fructofuranose 1,6-bisphosphate(4-) + ADP <-> ATP + beta-D-fructofuranose 6-phosphate(2-)  (intracellular)
   Genes: ECUMN_2012 or ECUMN_4444 or ECUMN_4453 or ECUMN_4765

26. D-Fructose-1,6-bisphosphate 1-phosphohydrolase, EC 3.1.3.11
   H2O + D-fructofuranose 1,6-bisphosphate(4-) <-> beta-D-fructofuranose 6-phosphate(2-) + phosphate  (intracellular)
   Genes: ECUMN_4453 or ECUMN_4765 or ECUMN_2012 or ECUMN_4444

27. alpha-D-Glucose 6-phosphate ketol-isomerase, EC 5.3.1.9
   beta-D-fructofuranose 6-phosphate(2-) <-> alpha-D-glucose 6-phosphate(2-)  (intracellular)
   Genes: ECUMN_2965 or ECUMN_4558

28. ADP:D-fructose-6-phosphate 1-phosphotransferase, EC 2.7.1.146
   H(+) + AMP + D-fructofuranose 1,6-bisphosphate(4-) <-> ADP + beta-D-fructofuranose 6-phosphate(2-)  (intracellular)
   Genes: ECUMN_2012 or ECUMN_4444 or ECUMN_4453 or ECUMN_4765

29. ATP:ribose-1,5-bisphosphate phosphotransferase, EC 2.7.4.23
   5-phosphoribosyl diphosphate + ADP <-> ATP + alpha-D-ribose 1,5-bisphosphate  (intracellular)
   Genes: ECUMN_4626

30. D-glucose:ubiquinone oxidoreductase, EC 1.1.5.2
   D-glucono-1,5-lactone + Ubiquinol <-> D-glucopyranose + Ubiquinone  (intracellular)
   Genes: ECUMN_0121

31. D-glucose:acceptor 1-oxidoreductase, EC 1.1.99.10, 1.1.99.35
   AH2 + D-glucono-1,5-lactone <-> D-glucopyranose + an oxidized electron acceptor  (intracellular)
   Genes: ECUMN_0121

Subsystem: Pentose phosphate pathway